Lipoic acid metabolism in Staphylococcus aureus (strain 04-02981)
Subsystem of Path2Models BMID000000142466, a genome-scale metabolic model of Staphylococcus aureus (strain 04-02981). It holds 4 reactions and 4 genes.
The model assigns no subsystems; reactions are grouped by the KEGG pathway of their KEGG reaction, so a group may be only a fragment of its pathway. Arrows are two-way because the pipeline did not curate directions.

1. octanoyl-[acp]:sulfur sulfurtransferase, EC 2.8.1.8
   2 5'-deoxyadenosine + 2 L-methionine zwitterion + Lipoyl-[acp] ⇌ 2 S-adenosyl-L-methionine + 2 a sulfur acceptor + octanoyl-[acyl-carrier protein]  (intracellular)
   Genes: SA2981_0879

2. protein N6-(octanoyl)lysine:sulfur sulfurtransferase, EC 2.8.1.8
   2 5'-deoxyadenosine + 2 L-methionine zwitterion + a [lipoyl-carrier protein] N6-lipoyl-L-lysine ⇌ 2 S-adenosyl-L-methionine + Protein N6-(octanoyl)lysine + 2 a sulfur acceptor  (intracellular)
   Genes: SA2981_0879

3. R07771, EC 2.7.7.63
   AMP + a [lipoyl-carrier protein] N6-lipoyl-L-lysine ⇌ lipoyl-AMP(1-) + apoprotein  (intracellular)
   Genes: SA2981_0326 or SA2981_0981 or SA2981_1491

4. ATP:lipoate adenylyltransferase, EC 2.7.7.63
   H(+) + lipoate + ATP ⇌ diphosphate(3-) + lipoyl-AMP(1-)  (intracellular)
   Genes: SA2981_0326 or SA2981_0981 or SA2981_1491